# Chlorocyclohexane and chlorobenzene degradation - Polaromonas sp. Pch-P
KEGG pathway poo00361
Organism: Polaromonas sp. Pch-P (Prokaryotes > Bacteria > Betaproteobacteria > Polaromonas)
Projected from a reference pathway through KEGG orthologs, so not all of it need apply to this organism.
Class: Metabolism > Xenobiotics biodegradation and metabolism

## Reactions
* 1,3,4,6-Tetrachloro-1,4-cyclohexadiene => 2,4,5-Trichloro-2,5-cyclohexadiene-1-ol. 1,3,4,6-Tetrachloro-1,4-cyclohexadiene + H2O <=> 2,4,5-Trichloro-2,5-cyclohexadiene-1-ol + Hydrochloric acid (R05369, EC 3.8.1.5). Catalysed by haloalkane dehalogenase: tadA (F7R28_14115).
* 2,4,5-Trichloro-2,5-cyclohexadiene-1-ol => 2,5-Dichloro-2,5-cyclohexadiene-1,4-diol. 2,4,5-Trichloro-2,5-cyclohexadiene-1-ol + H2O <=> 2,5-Dichloro-2,5-cyclohexadiene-1,4-diol + Hydrochloric acid (R05370, EC 3.8.1.5). Catalysed by haloalkane dehalogenase: tadA.
* 2,5-Dichloro-carboxymethylenebut-2-en-4-olide => 2,5-Dichloro-4-oxohex-2-enedioate. 2,5-Dichloro-carboxymethylenebut-2-en-4-olide + H2O <=> 2,5-Dichloro-4-oxohex-2-enedioate (R06835, EC 3.1.1.45). Catalysed by carboxymethylenebutenolidase: F7R28_09030.
* Chloroacetic acid => Glycolate. Chloroacetic acid + H2O <=> Glycolate + Hydrochloric acid (R05287, EC 3.8.1.2, 3.8.1.3). Catalysed by 2-haloacid dehalogenase: F7R28_01145; haloacetate dehalogenase: F7R28_01005, F7R28_15855.
* cis-2-Chloro-4-carboxymethylenebut-2-en-1,4-olide => 2-Chloromaleylacetate. cis-2-Chloro-4-carboxymethylenebut-2-en-1,4-olide + H2O <=> 2-Chloromaleylacetate (R05511, EC 3.1.1.45). Catalysed by carboxymethylenebutenolidase: F7R28_09030.
* trans-4-Carboxymethylenebut-2-en-4-olide => 2-Maleylacetate. trans-4-Carboxymethylenebut-2-en-4-olide + H2O <=> 2-Maleylacetate (R06838, EC 3.1.1.45). Catalysed by carboxymethylenebutenolidase: F7R28_09030.
* cis-4-Carboxymethylenebut-2-en-4-olide => 2-Maleylacetate. cis-4-Carboxymethylenebut-2-en-4-olide + H2O <=> 2-Maleylacetate (R03893, EC 3.1.1.45). Catalysed by carboxymethylenebutenolidase: F7R28_09030.
* Protoanemonin => cis-Acetylacrylate. Protoanemonin + H2O <=> cis-Acetylacrylate (R05510, EC 3.1.1.45). Catalysed by carboxymethylenebutenolidase: F7R28_09030.
* beta-1,2,3,4,5,6-Hexachlorocyclohexane => beta-2,3,4,5,6-Pentachlorocyclohexanol. beta-1,2,3,4,5,6-Hexachlorocyclohexane + H2O <=> beta-2,3,4,5,6-Pentachlorocyclohexanol + Hydrochloric acid (R07669, EC 3.8.1.5). Catalysed by haloalkane dehalogenase: tadA.
* beta-2,3,4,5,6-Pentachlorocyclohexanol => beta-2,3,5,6-Tetrachloro-1,4-cyclohexanediol. beta-2,3,4,5,6-Pentachlorocyclohexanol + H2O <=> beta-2,3,5,6-Tetrachloro-1,4-cyclohexanediol + Hydrochloric acid (R07670, EC 3.8.1.5). Catalysed by haloalkane dehalogenase: tadA.
* 2,3,5-Trichlorodienelactone => 2,3,5-Trichloromaleylacetate. 2,3,5-Trichlorodienelactone + H2O <=> 2,3,5-Trichloromaleylacetate (R09136, EC 3.1.1.45). Catalysed by carboxymethylenebutenolidase: F7R28_09030.
